One subsystem of Tissue (WalhoutLab/eFPA), a genome-scale metabolic model of an organism or community that the file does not name: 4 reactions and 3 genes.

reaction | equation | compartment | EC | gene rule | PMID
RC01375_I | L-Glutamine + Phenylpyruvate <-> L-Phenylalanine + alpha-Ketoglutaramate | cytosol | 2.6.1.64 | nkat-1_I | -
TCE5093_I | alpha-Ketoglutaramate [cytosol] -> alpha-Ketoglutaramate [extracellular space] | several | - | ND | -
RC01375_X | L-Glutamine + Phenylpyruvate <-> L-Phenylalanine + alpha-Ketoglutaramate | cytosol | 2.6.1.64 | nkat-1_X | -
TCE5093_X | alpha-Ketoglutaramate [cytosol] -> alpha-Ketoglutaramate [extracellular space] | several | - | ND | -

Subsystem: Phenylalanine metabolism (indirect)